A KEGG organism pathway
Organism: Methanobrevibacter intestini G0370_i3
The steps and any description are KEGG's general ones. This genome's genes are matched to them by orthology.
Only part of this genome's gene assignments is listed here.

Reaction sequence 1 (genes listed for only part of it)
(1) Phosphoenolpyruvate => (2R)-O-Phospho-3-sulfolactate. (2R)-O-Phospho-3-sulfolactate <=> Sulfite + Phosphoenolpyruvate (R07476, EC 4.4.1.19). Catalysed by phosphosulfolactate synthase: comA (ACMC9J_08960).
(2) (2R)-O-Phospho-3-sulfolactate => (2R)-3-Sulfolactate. (2R)-O-Phospho-3-sulfolactate + H2O <=> (2R)-3-Sulfolactate + Orthophosphate (R05789, EC 3.1.3.71). Catalysed by 2-phosphosulfolactate phosphatase: comB (ACMC9J_03435).
(3) (2R)-3-Sulfolactate => 3-Sulfopyruvate. Reaction R07136.
(4) 3-Sulfopyruvate => Sulfoacetaldehyde. 3-Sulfopyruvate <=> Sulfoacetaldehyde + CO2 (R05774, EC 4.1.1.79). Catalysed by sulfopyruvate decarboxylase subunit alpha: comD (ACMC9J_08990).
(5) Sulfoacetaldehyde => Coenzyme M. Reaction R09153.

Further reactions
* Sirohydrochlorin => Cobalt-sirohydrochlorin. Sirohydrochlorin + Cobalt ion <=> Cobalt-sirohydrochlorin + 2 H+ (R05807, EC 4.99.1.3). Catalysed by sirohydrochlorin cobalto/nickelchelatase: cfbA (ACMC9J_04860).
* Cobalt-sirohydrochlorin => Cobalt-factor III. Cobalt-sirohydrochlorin + S-Adenosyl-L-methionine <=> Cobalt-factor III + S-Adenosyl-L-homocysteine (R05808, EC 2.1.1.151). Catalysed by precorrin-2/cobalt-factor-2 C20-methyltransferase: cobI (ACMC9J_05205).
* Cobalt-precorrin 5B => Cobalt-precorrin 6. Cobalt-precorrin 5B + S-Adenosyl-L-methionine <=> Cobalt-precorrin 6 + S-Adenosyl-L-homocysteine (R07773, EC 2.1.1.195). Catalysed by cobalt-precorrin-5B (C1)-methyltransferase: cbiD (ACMC9J_02430).
* Precorrin 2 => Precorrin 3A. S-Adenosyl-L-methionine + Precorrin 2 <=> S-Adenosyl-L-homocysteine + Precorrin 3A + H+ (R03948, EC 2.1.1.130). Catalysed by precorrin-2/cobalt-factor-2 C20-methyltransferase: cobI.
* L-Glutamyl-tRNA(Glu) => (S)-4-Amino-5-oxopentanoate. L-Glutamyl-tRNA(Glu) + NADPH + H+ <=> (S)-4-Amino-5-oxopentanoate + tRNA(Glu) + NADP+ (R04109, EC 1.2.1.70). Catalysed by glutamyl-tRNA reductase: hemA (ACMC9J_03140).
* 5-Amino-6-(1-D-ribitylamino)uracil + L-3,4-Dihydroxybutan-2-one 4-phosphate => 6,7-Dimethyl-8-(D-ribityl)lumazine. 5-Amino-6-(1-D-ribitylamino)uracil + L-3,4-Dihydroxybutan-2-one 4-phosphate <=> 6,7-Dimethyl-8-(D-ribityl)lumazine + 2 H2O + Orthophosphate (R04457, EC 2.5.1.78). Catalysed by 6,7-dimethyl-8-ribityllumazine synthase: ribH (ACMC9J_04945).
* 6,7-Dimethyl-8-(D-ribityl)lumazine => Riboflavin. 2 6,7-Dimethyl-8-(D-ribityl)lumazine <=> Riboflavin + 5-Amino-6-(1-D-ribitylamino)uracil (R00066, EC 2.5.1.9). Catalysed by riboflavin synthase: ribC (ACMC9J_00750).
* Thiamin monophosphate => Thiamin diphosphate. ATP + Thiamin monophosphate <=> ADP + Thiamin diphosphate (R00617, EC 2.7.4.16). Catalysed by thiamine-monophosphate kinase: thiL (ACMC9J_04875).
* Orotate + 5-Phospho-alpha-D-ribose 1-diphosphate => Orotidine 5'-phosphate. Orotidine 5'-phosphate + Diphosphate <=> Orotate + 5-Phospho-alpha-D-ribose 1-diphosphate (R01870, EC 2.4.2.10). Catalysed by orotate phosphoribosyltransferase: pyrE (ACMC9J_02350).
* (2S)-Lactyl-2-diphospho-5'-guanosine + 7,8-Didemethyl-8-hydroxy-5-deazariboflavin => Coenzyme F420-0. 7,8-Didemethyl-8-hydroxy-5-deazariboflavin + (2S)-Lactyl-2-diphospho-5'-guanosine <=> Coenzyme F420-0 + GMP (R09398, EC 2.7.8.28). Catalysed by LPPG:FO 2-phospho-L-lactate transferase: cofD (ACMC9J_03190).
* L-Tyrosine => Tyramine. L-Tyrosine <=> Tyramine + CO2 (R00736, EC 4.1.1.25). Catalysed by tyrosine decarboxylase / aspartate 1-decarboxylase: mfnA (ACMC9J_03255).
* L-Aspartate => beta-Alanine. L-Aspartate <=> beta-Alanine + CO2 (R00489, EC 4.1.1.11). Catalysed by tyrosine decarboxylase / aspartate 1-decarboxylase: mfnA.
* Sirohydrochlorin => Nickel-sirohydrochlorin. Sirohydrochlorin + Nickel(2+) <=> Nickel-sirohydrochlorin + 2 H+ (R11626, EC 4.99.1.11). Catalysed by sirohydrochlorin cobalto/nickelchelatase: cfbA.
* D-Ribose 5-phosphate + D-Glyceraldehyde 3-phosphate + L-Glutamine => Pyridoxal phosphate. D-Ribose 5-phosphate + D-Glyceraldehyde 3-phosphate + L-Glutamine <=> Pyridoxal phosphate + L-Glutamate + 3 H2O + Orthophosphate (R10089, EC 4.3.3.6). Catalysed by pyridoxal 5'-phosphate synthase pdxS subunit: pdxS (ACMC9J_00640).

Name of this pathway: Biosynthesis of cofactors - Methanobrevibacter intestini G0370_i3
KEGG pathway mine01240
Class: Pathway map

Modules complete in this genome
* Coenzyme M biosynthesis (M00358)
